Pathway: Amino sugar and nucleotide sugar metabolism - Polaribacter sp. ALD11
KEGG pathway poa00520
Organism: Polaribacter sp. ALD11 (Prokaryotes > Bacteria > Bacteroidota > Polaribacter)
Projected from a reference pathway through KEGG orthologs, so not all of it need apply to this organism.
Only part of this genome's gene assignments is listed here.
Class: Metabolism > Glycan biosynthesis and metabolism

[GDP-Man biosynthesis, Fru-6P => GDP-Man (module M01000, complete in this genome)]
1. D-Fructose 6-phosphate <=> D-Mannose 6-phosphate. D-Mannose 6-phosphate <=> D-Fructose 6-phosphate (R00772, EC 5.3.1.8). Catalysed by mannose-6-phosphate isomerase: CW731_13970.
2. D-Mannose 6-phosphate <=> D-Mannose 1-phosphate (R01818, EC 5.4.2.8). Catalysed by phosphomannomutase: glmM (CW731_00195).
3. D-Mannose 1-phosphate <=> GDP-mannose. GTP + D-Mannose 1-phosphate <=> Diphosphate + GDP-mannose (R00885, EC 2.7.7.13). Catalysed by mannose-1-phosphate guanylyltransferase: CW731_14990.

[UDP-Gal biosynthesis, Gal => UDP-Gal (module M00554, complete in this genome)]
1. alpha-D-Galactose => alpha-D-Galactose 1-phosphate. ATP + alpha-D-Galactose <=> ADP + alpha-D-Galactose 1-phosphate (R01092, EC 2.7.1.6). Catalysed by galactokinase: galK (CW731_10085).
2. alpha-D-Galactose 1-phosphate <=> UDP-alpha-D-galactose. UDP-glucose + alpha-D-Galactose 1-phosphate <=> D-Glucose 1-phosphate + UDP-alpha-D-galactose (R00955, EC 2.7.7.12). Catalysed by UDPglucose--hexose-1-phosphate uridylyltransferase: CW731_10080.

[UDP-GlcA/GalA biosynthesis, UDP-Glc => UDP-GlcA => UDP-GalA (module M00999, complete in this genome)]
1. UDP-glucose => UDP-glucuronate. UDP-glucose + H2O + 2 NAD+ <=> UDP-glucuronate + 2 NADH + 2 H+ (R00286, EC 1.1.1.22). Catalysed by UDPglucose 6-dehydrogenase: CW731_07975.
2. UDP-glucuronate <=> UDP-D-galacturonate (R01385, EC 5.1.3.6). Catalysed by UDP-glucuronate 4-epimerase: CW731_07970.

[UDP-Galf biosynthesis, UDP-Glc => UDP-Galf (module M01004, complete in this genome)]
1. UDP-glucose <=> UDP-alpha-D-galactose (R00291, EC 5.1.3.2). Catalysed by UDP-glucose 4-epimerase: CW731_01345, galE (CW731_14280).
2. UDP-alpha-D-galactose <=> UDP-alpha-D-galactofuranose (R00505, EC 5.4.99.9). Catalysed by UDP-galactopyranose mutase: glf (CW731_07960).

[UDP-MurNAc biosynthesis, Fru-6P => UDP-MurNAc (module M00995, partly present)]
1. D-Fructose 6-phosphate => D-Glucosamine 6-phosphate. L-Glutamine + D-Fructose 6-phosphate <=> L-Glutamate + D-Glucosamine 6-phosphate (R00768, EC 2.6.1.16). Catalysed by glutamine---fructose-6-phosphate transaminase (isomerizing): glmS (CW731_11430).
2. D-Glucosamine 6-phosphate <=> alpha-D-Glucosamine 1-phosphate. Reaction R02060.
3. alpha-D-Glucosamine 1-phosphate => N-Acetyl-alpha-D-glucosamine 1-phosphate. Reaction R05332.
4. N-Acetyl-alpha-D-glucosamine 1-phosphate => UDP-N-acetyl-alpha-D-glucosamine. Reaction R00416.
5. UDP-N-acetyl-alpha-D-glucosamine => UDP-N-acetyl-3-(1-carboxyvinyl)-D-glucosamine. Phosphoenolpyruvate + UDP-N-acetyl-alpha-D-glucosamine <=> UDP-N-acetyl-3-(1-carboxyvinyl)-D-glucosamine + Orthophosphate (R00660, EC 2.5.1.7). Catalysed by UDP-N-acetylglucosamine 1-carboxyvinyltransferase: murA (CW731_01465).
6. UDP-N-acetyl-3-(1-carboxyvinyl)-D-glucosamine => UDP-N-acetylmuramate. UDP-N-acetylmuramate + NAD+ <=> UDP-N-acetyl-3-(1-carboxyvinyl)-D-glucosamine + NADH + H+ (R03191, EC 1.3.1.98). Catalysed by UDP-N-acetylmuramate dehydrogenase: CW731_00835. Alternatively: UDP-N-acetylmuramate + NADP+ <=> UDP-N-acetyl-3-(1-carboxyvinyl)-D-glucosamine + NADPH + H+ (R03192, EC 1.3.1.98). Catalysed by UDP-N-acetylmuramate dehydrogenase: CW731_00835.

[UDP-Glc biosynthesis, Glc => UDP-Glc (module M00549, partly present)]
1. alpha-D-Glucose => alpha-D-Glucose 6-phosphate. Polyphosphate + alpha-D-Glucose <=> Polyphosphate + alpha-D-Glucose 6-phosphate (R02189, EC 2.7.1.63). Catalysed by polyphosphate glucokinase: CW731_01600.
2. alpha-D-Glucose 6-phosphate <=> D-Glucose 1-phosphate. D-Glucose 1-phosphate <=> alpha-D-Glucose 6-phosphate (R00959, EC 5.4.2.2). Catalysed by phosphoglucomutase: CW731_06045.
3. D-Glucose 1-phosphate <=> UDP-glucose. Reaction R00289.

[Further reactions]
1,6-Anhydro-N-acetyl-beta-muramate => N-Acetylmuramic acid 6-phosphate. ATP + 1,6-Anhydro-N-acetyl-beta-muramate + H2O <=> ADP + N-Acetylmuramic acid 6-phosphate (R12755, EC 2.7.1.170). Catalysed by anhydro-N-acetylmuramic acid kinase: CW731_08070.
D-Glucosamine 6-phosphate => D-Fructose 6-phosphate. D-Glucosamine 6-phosphate + H2O <=> D-Fructose 6-phosphate + Ammonia (R00765, EC 3.5.99.6). Catalysed by glucosamine-6-phosphate deaminase: nagB (CW731_09075).
UDP-N-acetyl-alpha-D-glucosamine <=> UDP-N-acetyl-D-galactosamine (R00418, EC 5.1.3.7). Catalysed by UDP-N-acetylglucosamine/UDP-N-acetyl-alpha-D-glucosaminouronate 4-epimerase: CW731_08010.
Chitin => N-Acetyl-D-glucosamine. Chitin + H2O <=> N-Acetyl-D-glucosamine + Chitin (R01206, EC 3.2.1.14). Catalysed by chitinase: CW731_00320.
N-Acetyl-D-glucosamine <=> N-Acetyl-D-mannosamine (R01207, EC 5.1.3.8). Catalysed by N-acylglucosamine 2-epimerase: CW731_00465.
Chitin => Chitobiose. Chitin + H2O <=> Chitobiose + Chitin (R02334, EC 3.2.1.14). Catalysed by chitinase: CW731_00320.
Chitobiose => N-Acetyl-D-glucosamine. Chitobiose + H2O <=> 2 N-Acetyl-D-glucosamine (R00022, EC 3.2.1.52). Catalysed by beta-N-acetylhexosaminidase: CW731_06800, CW731_13360; hexosaminidase: CW731_00300, CW731_00400, CW731_00405, CW731_04945.
N-Acetylmuramic acid 6-phosphate <=> N-Acetyl-D-glucosamine 6-phosphate. (R)-Lactate + N-Acetyl-D-glucosamine 6-phosphate <=> N-Acetylmuramic acid 6-phosphate + H2O (R08555, EC 4.2.1.126). Catalysed by N-acetylmuramic acid 6-phosphate etherase: murQ (CW731_13350), murQ (CW731_15360).
alpha-D-Glucose 6-phosphate <=> beta-D-Fructose 6-phosphate (R02740, EC 5.3.1.9). Catalysed by glucose-6-phosphate isomerase: CW731_09925.
alpha-D-Glucose 6-phosphate <=> D-Fructose 6-phosphate (R13199, EC 5.3.1.9). Catalysed by glucose-6-phosphate isomerase: CW731_09925.
D-Glucose 1-phosphate <=> ADP-glucose. ATP + D-Glucose 1-phosphate <=> Diphosphate + ADP-glucose (R00948, EC 2.7.7.27). Catalysed by glucose-1-phosphate adenylyltransferase: CW731_08165.
D-Glucose 1-phosphate => dTDP-glucose. dTTP + D-Glucose 1-phosphate <=> Diphosphate + dTDP-glucose (R02328, EC 2.7.7.24). Catalysed by glucose-1-phosphate thymidylyltransferase: rfbA (CW731_07995), CW731_09395.
UDP-L-arabinose <=> UDP-L-arabinofuranose (R09009, EC 5.4.99.9). Catalysed by UDP-galactopyranose mutase: glf.

[Modules complete in this genome]
UDP-Gal biosynthesis, Gal => UDP-Gal (M00554)
UDP-GlcA/GalA biosynthesis, UDP-Glc => UDP-GlcA => UDP-GalA (M00999)
UDP-Galf biosynthesis, UDP-Glc => UDP-Galf (M01004)
GDP-Man biosynthesis, Fru-6P => GDP-Man (M01000)
